Terpenoid backbone biosynthesis in Fusobacterium nucleatum subsp. animalis (metagenomic species pangenome msp_0610)
Subsystem of Gut microbiome atlas model msp_0610, a genome-scale metabolic model of Fusobacterium nucleatum subsp. animalis (metagenomic species pangenome msp_0610). It holds 16 reactions.
The model file names no subsystems; reactions are grouped by the subsystem or pathway that their identifiers have in BiGG, VMH, KEGG or MetaCyc, so a group may be only a fragment of its pathway.

1. (R)-Mevalonate:NAD+ oxidoreductase (CoA-acetylating) (rxn01500), EC 1.1.1.88
   2 NAD + CoA + Mevalonic acid ⇌ 2 NADH + 2 H+ + HMG-CoA  (cytosol)

2. ATP:(R)-5-phosphomevalonate phosphotransferase (rxn02322), EC 2.7.4.2
   ATP + 5-phosphomevalonate ⇌ ADP + 5-diphosphomevalonate  (cytosol)

3. ATP:(R)-5-diphosphomevalonate carboxy-lyase (dehydrating) (rxn00829), EC 4.1.1.33
   ATP + 5-diphosphomevalonate → ADP + Phosphate + CO2 + Isopentenyldiphosphate  (cytosol)

4. Isopentenyl-diphosphate delta3-delta2-isomerase (rxn00830), EC 5.3.3.2
   Isopentenyldiphosphate ⇌ DMAPP  (cytosol)

5. Dimethylallyl-diphosphate:isopentenyl-diphosphate (rxn01213), EC 2.5.1.1, 2.5.1.10, 2.5.1.29
   Isopentenyldiphosphate + DMAPP → PPi + Geranyldiphosphate  (cytosol)

6. Geranyl-diphosphate:isopentenyl-diphosphate geranyltrans-transferase (rxn01466), EC 2.5.1.1, 2.5.1.10, 2.5.1.29
   Isopentenyldiphosphate + Geranyldiphosphate → PPi + Farnesyldiphosphate  (cytosol)

7. trans,trans-Farnesyl-diphosphate:isopentenyl-diphosphate (rxn01486), EC 2.5.1.29
   Isopentenyldiphosphate + Farnesyldiphosphate → PPi + Geranylgeranyl diphosphate  (cytosol)

8. decaprenyl synthase (rxn10785), EC 2.5.1.91
   7 Isopentenyldiphosphate + Farnesyldiphosphate → 7 PPi + all trans Decaprenyl diphosphate  (cytosol)

9. di-trans,poly-cis-Decaprenyl-diphosphate:isopentenyl-diphosphate (rxn04308), EC 2.5.1.31
   7 Isopentenyldiphosphate + trans,trans,cis-Geranylgeranyl diphosphate → 7 PPi + Bactoprenyl diphosphate  (cytosol)

10. CTP: 2-C-Methyl-D-erythritol 4-phosphate cytidylyltransferase (rxn03907), EC 2.7.7.60
   CTP + 2-C-methyl-D-erythritol4-phosphate ⇌ PPi + 4--cytidine5-diphospho-2-C-methyl-D-erythritol  (cytosol)

11. ATP: 4-(Cytidine 5'-diphospho)-2-C-methyl-D-erythritol (rxn03908), EC 2.7.1.148
   ATP + 4--cytidine5-diphospho-2-C-methyl-D-erythritol ⇌ ADP + 2-phospho-4--cytidine5-diphospho-2-C-methyl-D-erythritol  (cytosol)

12. 2-Phospho-4-(cytidine 5'-diphospho)-2-C-methyl-D-erythritol (rxn03910), EC 4.6.1.12
   CMP + 2-C-methyl-D-erythritol2-4-cyclodiphosphate → 2-phospho-4--cytidine5-diphospho-2-C-methyl-D-erythritol  (cytosol)

13. 1-Deoxy-D-xylulose-5-phosphate isomeroreductase (rxn03958), EC 1.1.1.267
   NADP + 2-C-methyl-D-erythritol4-phosphate ⇌ NADPH + H+ + 1-deoxy-D-xylulose5-phosphate  (cytosol)

14. (E)-4-hydroxy-3-methylbut-2-en-1-yl-diphosphate:oxidized ferredoxinoxidoreductase (hydrating) (rxn14070), EC 1.17.7.1
   2-C-methyl-D-erythritol2-4-cyclodiphosphate + 2 Reducedferredoxin ⇌ H2O + 1-Hydroxy-2-methyl-2-butenyl 4-diphosphate + 2 Oxidizedferredoxin  (cytosol)

15. isopentenyl-diphosphate:NAD(P)+ oxidoreductase (rxn04113), EC 1.17.1.2
   NADPH + H+ + 1-Hydroxy-2-methyl-2-butenyl 4-diphosphate → H2O + NADP + Isopentenyldiphosphate  (cytosol)

16. 1-hydroxy-2-methyl-2-(E)-butenyl 4-diphosphate reductase (dmpp) (rxn08352), EC 1.17.1.2
   NADH + H+ + 1-Hydroxy-2-methyl-2-butenyl 4-diphosphate → H2O + NAD + DMAPP  (cytosol)